1338 (emmaatlls/git_repository_emma): Nucleotides and nucleic acids
Organism: an organism or community that the file does not name
4 reactions and 6 genes.
The model file names no subsystems; reactions are grouped by the subsystem or pathway that their identifiers have in BiGG, VMH, KEGG or MetaCyc, so a group may be only a fragment of its pathway.

- ATP + Deoxycytidine -> ADP + DCMP + H+ in the cytosol. Deoxycytidine kinase (EC 2.7.1.145, 2.7.1.213, 2.7.1.74), encoded by JHFHOD_04076. Rhea 46040, 46041; KEGG R01666; MetaNetX MNXR95433.
- ATP + N2-Formyl-N1-(5-phospho-D-ribosyl)glycinamide + L-Glutamine + H2O -> ADP + 2-(Formamido)-N1-(5-phospho-D-ribosyl)acetamidine + L-Glutamate + 2 H+ + Phosphate in the cytosol. Phosphoribosylformylglycinamidine synthase (EC 6.3.5.3), encoded by (JHFHOD_02085 and JHFHOD_03937) or (JHFHOD_02085 and JHFHOD_03937 and JHFHOD_04032). Rhea 17129, 17130; MetaNetX MNXR138721.
- ATP + 2-(Formamido)-N1-(5-phospho-D-ribosyl)acetamidine -> ADP + 5-amino-1-(5-phospho-D-ribosyl)imidazole + H+ + Phosphate in the cytosol. Phosphoribosylaminoimidazole synthetase (EC 6.3.3.1), encoded by JHFHOD_04441. Rhea 23032, 23033; MetaNetX MNXR138720.
- 2 H2O + O2 + Urate -> Allantoin + CO2 + Hydrogen peroxide in the cytosol. Uricase (EC 1.7.3.3), encoded by JHFHOD_00379. Rhea 30651, 30652; MetaNetX MNXR105159.

Genes: JHFHOD_04076, JHFHOD_04441, JHFHOD_02085, JHFHOD_03937, JHFHOD_04032, JHFHOD_00379